Pentose phosphate pathway in Shewanella oneidensis MR-1
Subsystem of Published model iSO783, a genome-scale metabolic model of Shewanella oneidensis MR-1. It holds 6 reactions and 5 genes.
The model file names no subsystems; reactions are grouped by the subsystem or pathway that their identifiers have in BiGG, VMH, KEGG or MetaCyc, so a group may be only a fragment of its pathway.

1. 2-dehydro-3-deoxy-phosphogluconate aldolase, EC 4.1.2.14, 4.1.2.55
   2ddg6p → g3p + pyr  (cytoplasm)
   Genes: SO2486

2. Transketolase, EC 2.2.1.1
   r5p + xu5p-D ⇌ g3p + s7p  (cytoplasm)
   Genes: SO0930

3. Transketolase, EC 2.2.1.1
   e4p + xu5p-D ⇌ f6p + g3p  (cytoplasm)
   Genes: SO0930

4. 6-phosphogluconolactonase, EC 3.1.1.31
   6pgl + h2o → 6pgc + h  (cytoplasm)
   Genes: SO2488

5. Ribose-5-phosphate isomerase, EC 5.3.1.6
   r5p ⇌ ru5p-D  (cytoplasm)
   Genes: SO1150

6. Ribulose 5-phosphate 3-epimerase, EC 5.1.3.1
   ru5p-D ⇌ xu5p-D  (cytoplasm)
   Genes: SO0292